palmitoleate biosynthesis II (plants and bacteria) in an organism or community that the file does not name
Subsystem of Cecum.out.p_ctg.gfa.seq.fa.len.linear.fa.bin.852 (ParkinsonLab/ChickenGIT_modeling), a genome-scale metabolic model of an organism or community that the file does not name. It holds 6 reactions and 1 gene.

reaction | equation | compartment | EC | gene rule | PMID
Dodecanoyl-[acyl-carrier-protein] hydrolase | H2O + Dodecanoyl-ACP -> H+ + ACP + ddca | cytosol | 3.1.2.21 | sequence_7_137597_135354 | -
fatty-acyl-ACP hydrolase | H2O + Decanoyl-ACP -> H+ + ACP + Decanoate | cytosol | 3.1.2.14 | - | -
fatty-acyl-ACP hydrolase | H2O + Myristoyl-ACP -> H+ + ACP + Myristic acid | cytosol | 3.1.2.14 | - | -
fatty-acyl-ACP hydrolase | H2O + Octanoyl-ACP -> H+ + ACP + octanoate | cytosol | 3.1.2.14 | - | -
fatty-acyl-ACP hydrolase | H2O + Octadecanoyl-ACP -> H+ + ACP + ocdca | cytosol | 3.1.2.14 | - | -
RXN-9548 | H2O + Stearoyl-[acyl-carrier protein] -> H+ + ACP + ocdca | cytosol | 3.1.2.14 | - | -